One subsystem of filtered-Reactions.tbl (DriesClose/Validation-PaRMMoSaHN), a genome-scale metabolic model of an organism or community that the file does not name: 7 reactions and 3 genes.

reaction | equation | compartment | EC | gene rule | PMID
pyruvate:pyruvate acetaldehydetransferase (decarboxylating) | H+ + 2 Pyruvate => CO2 + ALCTT | cytosol | 2.2.1.6, 4.1.3.18 | HFBJIN_01280 or HFBJIN_13655 or HFBJIN_14845 | -
2-Acetolactate pyruvate-lyase (carboxylating) | ALCTT + TPP <=> Pyruvate + 2-Hydroxyethyl-ThPP | cytosol | 2.2.1.6, 4.1.3.18 | HFBJIN_01280 or HFBJIN_13655 or HFBJIN_14845 | -
pyruvate:thiamin diphosphate acetaldehydetransferase (decarboxylating) | H+ + Pyruvate + TPP => CO2 + 2-Hydroxyethyl-ThPP | cytosol | 2.2.1.6, 4.1.3.18 | HFBJIN_01280 or HFBJIN_13655 or HFBJIN_14845 | -
(S)-2-Aceto-2-hydroxybutanoate pyruvate-lyase (carboxylating) | 2-Hydroxyethyl-ThPP + 2-Oxobutyrate <=> TPP + 2-Aceto-2-hydroxybutanoate | cytosol | 2.2.1.6, 4.1.3.18 | HFBJIN_01280 or HFBJIN_13655 or HFBJIN_14845 | -
(S)-2-Acetolactate pyruvate-lyase (carboxylating) | TPP + (2S)-2-hydroxy-2-methyl-3-oxobutanoate <=> Pyruvate + 2-Hydroxyethyl-ThPP | cytosol | 2.2.1.6, 4.1.3.18 | HFBJIN_01280 or HFBJIN_13655 or HFBJIN_14845 | -
pyruvate:2-oxobutanoate acetaldehydetransferase (decarboxylating) | H+ + Pyruvate + 2-Oxobutyrate => CO2 + 2-Aceto-2-hydroxybutanoate | cytosol | 2.2.1.6, 4.1.3.18 | HFBJIN_01280 or HFBJIN_13655 or HFBJIN_14845 | -
pyruvate:pyruvate acetaldehydetransferase (decarboxylating) | H+ + 2 Pyruvate => CO2 + (2S)-2-hydroxy-2-methyl-3-oxobutanoate | cytosol | 2.2.1.6, 4.1.3.18 | HFBJIN_01280 or HFBJIN_13655 or HFBJIN_14845 | -

Subsystem: pyruvate fermentation to (R)-acetoin II